Glycine, serine and threonine metabolism in Penicillium nalgiovense
Subsystem of Penicillium nalgiovense (RamanLab/Metabolic-Modelling-of-the-ISS-Microbiome), a genome-scale metabolic model of Penicillium nalgiovense. It holds 24 reactions and 38 genes.
The model file names no subsystems; reactions are grouped by the subsystem or pathway that their identifiers have in BiGG, VMH, KEGG or MetaCyc, so a group may be only a fragment of its pathway.

1. L-threonine ammonia-lyase (2-oxobutanoate-forming) (rxn00737_m0), EC 4.3.1.19
   L-Threonine → NH3 + 2-Oxobutyrate  (m0)
   Genes: PENNAL_c0009G07129 and PENNAL_c0005G11389 and PENNAL_c0020G08783
   Rhea 22109, 22111; KEGG R00996; MetaNetX MNXR104714

2. p-cumic alcohol:NAD+ oxidoreductase (rxn01867_c0), EC 1.2.1.8
   Betaine aldehyde + NAD → BET + NADH  (cytosol)
   Genes: PENNAL_c0001G08190 and PENNAL_c0006G02287
   Rhea 15308; KEGG R02565; MetaNetX MNXR96237

3. Sarcosine:oxygen oxidoreductase (demethylating) (rxn00433_c0), EC 1.5.3.1
   H2O + O2 + Sarcosine → Formaldehyde + Glycine + H2O2  (cytosol)
   Genes: PENNAL_c0003G03281 and PENNAL_c0053G07317
   Rhea 13314, 13316; KEGG R00610; MetaNetX MNXR104272

4. L-threonine acetaldehyde-lyase (glycine-forming) (rxn00541_c0), EC 4.1.2.5
   L-Threonine ⇌ Acetaldehyde + Glycine  (cytosol)
   Genes: PENNAL_c0009G04721
   Rhea 19628, 19626; KEGG R00751; MetaNetX MNXR104833

5. 5,10-Methylenetetrahydrofolate:glycine hydroxymethyltransferase (rxn00692_c0), EC 2.1.2.1
   Glycine + H2O + 5-10-Methylenetetrahydrofolate ⇌ L-Serine + Tetrahydrofolate  (cytosol)
   Genes: PENNAL_c0002G04321
   Rhea 15484; KEGG R00945; MetaNetX MNXR139018, MNXR141852

6. L-serine ammonia-lyase (rxn00165_c0), EC 4.3.1.19, 4.3.1.17
   L-Serine → NH3 + Pyruvate  (cytosol)
   Genes: PENNAL_c0048G09967 and PENNAL_c0046G00658
   Rhea 19172, 19170; KEGG R00220; MetaNetX MNXR104339

7. L-Serine:pyruvate aminotransferase (rxn00422_c0), EC 2.6.1.51
   Pyruvate + L-Serine → Hydroxypyruvate + L-Alanine  (cytosol)
   Genes: PENNAL_c0062G02738
   Rhea 22855; KEGG R00585; MetaNetX MNXR104504

8. D-Glycerate:NADP+ 2-oxidoreductase (rxn01013_c0), EC 1.1.1.81, 1.1.1.79
   Hydroxypyruvate + NADPH ⇌ Glycerate + NADP  (cytosol)
   Genes: PENNAL_c0004G07132
   Rhea 18659, 18660; KEGG R01392; MetaNetX MNXR100336, MNXR141873

9. ATP:(R)-glycerate 3-phosphotransferase (rxn01102_c0), EC 2.7.1.31
   ATP + Glycerate → 3-Phosphoglycerate + ADP  (cytosol)
   Genes: PENNAL_c0022G01795
   Rhea 23517, 23519; KEGG R01514; MetaNetX MNXR100328, MNXR141891

10. 3-Phospho-D-glycerate:NAD+ 2-oxidoreductase (rxn01101_c0), EC 1.1.1.95
   3-Phosphoglycerate + NAD → NADH + 3-Phosphonooxypyruvate  (cytosol)
   Genes: PENNAL_c0015G06861
   Rhea 12644; KEGG R01513; MetaNetX MNXR102527, MNXR132639

11. 3-Phosphoserine:2-oxoglutarate aminotransferase (rxn02914_c0), EC 2.6.1.52
   L-Glutamate + 3-Phosphonooxypyruvate → phosphoserine + 2-Oxoglutarate  (cytosol)
   Genes: PENNAL_c0006G01820
   Rhea 14332; KEGG R04173; MetaNetX MNXR103225

12. O-phospho-L-serine phosphohydrolase (rxn00420_c0), EC 3.1.3.3
   phosphoserine + H2O → Phosphate + L-Serine  (cytosol)
   Genes: PENNAL_c0011G10506 and PENNAL_c0001G00531
   Rhea 21209, 24874; KEGG R00582; MetaNetX MNXR103260

13. L-serine hydro-lyase [adding 1-C-(indol-3-yl)glycerol 3-phosphate; L-tryptophan and glyceraldehyde-3-phosphate-forming] (rxn01964_c0), EC 4.2.1.20
   Indoleglycerol phosphate + L-Serine → H2O + Glyceraldehyde3-phosphate + L-Tryptophan  (cytosol)
   Genes: PENNAL_c0004G05583 and PENNAL_c0030G11033 and PENNAL_c0071G03523
   Rhea 10535, 10533; KEGG R02722; MetaNetX MNXR104343

14. L-cystathionine cysteine-lyase (deaminating; 2-oxobutanoate-forming) (rxn00742_c0), EC 4.4.1.1
   H2O + Cystathionine → L-Cysteine + NH3 + 2-Oxobutyrate  (cytosol)
   Genes: PENNAL_c0032G10927 and PENNAL_c0013G03881 and PENNAL_c0004G07227
   Rhea 14008; KEGG R01001; MetaNetX MNXR134246, MNXR97012

15. ATP:L-aspartate 4-phosphotransferase (rxn00337_c0), EC 2.7.2.4
   L-Aspartate + ATP → ADP + 4-Phospho-L-aspartate  (cytosol)
   Genes: PENNAL_c0015G01475
   Rhea 23779; KEGG R00480; MetaNetX MNXR96085

16. L-aspartate-4-semialdehyde:NADP+ oxidoreductase (phosphorylating) (rxn33374_c0), EC 1.2.1.11
   4-Phospho-L-aspartate + NADPH → L-Aspartate4-semialdehyde + NADP + Phosphate  (cytosol)
   Genes: PENNAL_c0011G02133
   Rhea 24287; KEGG R02291; MetaNetX MNXR96039

17. L-Homoserine:NAD+ oxidoreductase (rxn01301_c0), EC 1.1.1.3
   L-Aspartate4-semialdehyde + NADH → L-Homoserine + NAD  (cytosol)
   Genes: PENNAL_c0003G10552
   Rhea 15760; KEGG R01773; MetaNetX MNXR100735

18. ATP:L-homoserine O-phosphotransferase (rxn01300_c0), EC 2.7.1.39
   ATP + L-Homoserine → ADP + O-Phospho-L-homoserine  (cytosol)
   Genes: PENNAL_c0015G09895
   Rhea 13988; KEGG R01771; MetaNetX MNXR100737

19. O-phospho-L-homoserine phosphate-lyase (adding water;L-threonine-forming) (rxn01069_c0), EC 4.2.99.2, 4.2.3.1
   H2O + O-Phospho-L-homoserine → Phosphate + L-Threonine  (cytosol)
   Genes: PENNAL_c0011G11401
   Rhea 10843, 10841; KEGG R01466; MetaNetX MNXR104846

20. L-Threonine:NAD+ oxidoreductase (rxn01068_c0), EC 1.1.1.103
   NAD + L-Threonine → L-2-Amino-acetoacetate + NADH  (cytosol)
   Genes: PENNAL_c0110G00779
   Rhea 13162, 13164; KEGG R01465; MetaNetX MNXR103402

21. L-Homoserine:NADP+ oxidoreductase (rxn01302_c0), EC 1.1.1.3
   L-Aspartate4-semialdehyde + NADPH → L-Homoserine + NADP  (cytosol)
   Genes: PENNAL_c0003G10552
   Rhea 15763, 15764; KEGG R01775; MetaNetX MNXR100734

22. Succinyl-CoA:glycine C-succinyl-transferase(decarboxylating) (rxn00599_m0), EC 2.3.1.37
   Glycine + Succinyl-CoA → 5-Aminolevulinate + CO2 + CoA  (m0)
   Genes: PENNAL_c0019G01052
   Rhea 12922, 12924; KEGG R00830; MetaNetX MNXR95695

23. 5,10-Methylenetetrahydrofolate:glycine hydroxymethyltransferase (rxn00692_m0), EC 2.1.2.1
   Glycine + H2O + 5-10-Methylenetetrahydrofolate ⇌ L-Serine + Tetrahydrofolate  (m0)
   Genes: PENNAL_c0005G04543
   Rhea 15484; KEGG R00945; MetaNetX MNXR139018, MNXR141852

24. Aminoacetone:oxygen oxidoreductase(deaminating)(flavin-containing) (rxn01833_c0), EC 1.4.3.21, 1.4.3.4
   Aminoacetone + H2O + O2 → H2O2 + 2-Oxopropanal + NH3  (cytosol)
   Genes: PENNAL_c0005G05396 and PENNAL_c0091G10509 and PENNAL_c0009G02846 and PENNAL_c0004G04434 and PENNAL_c0008G03976 and PENNAL_c0026G06742
   Rhea 28187, 28189; KEGG R02529; MetaNetX MNXR95149

Genes: PENNAL_c0009G07129, PENNAL_c0005G11389, PENNAL_c0020G08783, PENNAL_c0001G08190, PENNAL_c0006G02287, PENNAL_c0003G03281, PENNAL_c0053G07317, PENNAL_c0110G00779, PENNAL_c0015G09895, PENNAL_c0032G10927, PENNAL_c0013G03881, PENNAL_c0004G07227, PENNAL_c0009G04721, PENNAL_c0011G11401, PENNAL_c0022G01795, PENNAL_c0003G10552, PENNAL_c0011G02133, PENNAL_c0015G06861, PENNAL_c0004G07132, PENNAL_c0048G09967, PENNAL_c0046G00658, PENNAL_c0062G02738, PENNAL_c0015G01475, PENNAL_c0019G01052, PENNAL_c0005G04543, PENNAL_c0005G05396, PENNAL_c0091G10509, PENNAL_c0009G02846, PENNAL_c0004G04434, PENNAL_c0008G03976, PENNAL_c0026G06742, PENNAL_c0004G05583, PENNAL_c0030G11033, PENNAL_c0071G03523, PENNAL_c0006G01820, PENNAL_c0011G10506, PENNAL_c0001G00531, PENNAL_c0002G04321